One subsystem of KBase model GCF_001267155.1, a genome-scale metabolic model of Spiroplasma litorale: 5 reactions and 1 gene.
The model file names no subsystems; reactions are grouped by the subsystem or pathway that their identifiers have in BiGG, VMH, KEGG or MetaCyc, so a group may be only a fragment of its pathway.

1. acetaldehyde:NAD+ oxidoreductase (CoA-acetylating), EC 1.2.1.10
   NAD + CoA + Acetaldehyde ⇌ NADH + Acetyl-CoA + H+  (cytosol)
   Genes: SLITO_RS00435

2. L-phenylalanine ammonia-lyase (trans-cinnamate-forming), EC 4.3.1.24, 4.3.1.25, 4.3.1.5
   NH3 + (E)-Cinnamate → L-Phenylalanine  (cytosol)

3. rxn00970
   NADH + Acetate + 2 H+ + 4-Hydroxybenzoate → 2 H2O + NAD + 4-Coumarate  (cytosol)

4. 4-hydroxy-2-oxopentanoate pyruvate-lyase (acetaldehyde-forming), EC 4.1.3.39
   Pyruvate + Acetaldehyde → 4-Hydroxy-2-oxovalerate  (cytosol)

5. 2-oxopent-4-enoate hydratase, EC 4.2.1.80
   4-Hydroxy-2-oxovalerate → H2O + Oxopent-4-enoate  (cytosol)

Subsystem: Phenylalanine metabolism